KBase model GCF_000236705.1: beta-Alanine metabolism
Organism: Owenweeksia hongkongensis DSM 17368
4 reactions and 6 genes.
The model file names no subsystems; reactions are grouped by the subsystem or pathway that their identifiers have in BiGG, VMH, KEGG or MetaCyc, so a group may be only a fragment of its pathway.

reaction | equation | compartment | EC | gene rule | PMID
3-Hydroxypropionyl-CoA hydro-lyase | 3-Hydroxypropanoyl-CoA <-> H2O + Acrylyl-CoA | cytosol | 4.2.1.116, 4.2.1.17 | OWEHO_RS11150 and OWEHO_RS11795 | -
L-aspartate 1-carboxy-lyase (beta-alanine-forming) | L-Aspartate + H+ -> CO2 + beta-Alanine | cytosol | 4.1.1.11, 4.1.1.15 | OWEHO_RS13260 | -
3-aminopropanal:NAD+ oxidoreductase | NADH + 2 H+ + beta-Alanine <-> H2O + NAD + 3-Aminopropanal | cytosol | 1.2.1.-, 1.2.1.19, 1.2.1.3 | OWEHO_RS10145 and OWEHO_RS07950 | -
(R)-Pantoate:beta-alanine ligase (AMP-forming) | ATP + beta-Alanine + Pantoate -> PPi + AMP + 2 H+ + PAN | cytosol | 6.3.2.1 | OWEHO_RS13265 | -

Genes: OWEHO_RS11150, OWEHO_RS11795, OWEHO_RS13260, OWEHO_RS10145, OWEHO_RS07950, OWEHO_RS13265